One subsystem of AGORA2 Pseudomonas aeruginosa PA14, a genome-scale metabolic model of Pseudomonas aeruginosa PA14, version 2.01: 6 reactions and 12 genes.
Reactions are grouped by the subsystem they have in other AGORA2 strains.

1. NG,NG-Dimethyl-L-arginine dimethylamidohydrolase, EC 3.5.3.18
   NG,NG-Dimethyl-L-arginine + H2O <=> L-citrulline + Dimethylamine  (cytoplasm)
   Genes: CIA_RS12250

2. Malonate decarboxylase, EC 4.1.1.89
   Malonate + H+ => Acetate + CO2  (cytoplasm)
   Genes: unknown gene and CIA_RS30720 and CIA_RS30725 and CIA_RS30715 and unknown gene and CIA_RS30735 and unknown gene

3. Protein arginine iminohydrolase
   L-Arginyl-Protein + H2O + H+ <=> Ammonium + Protein L-citrulline  (cytoplasm)
   Genes: CIA_RS13825

4. NADPH protein-disulfide oxidoreductase
   NADP+ + Protein dithiol <=> H+ + NADPH + Protein disulfide  (cytoplasm)
   Genes: CIA_RS18695 or CIA_RS35425

5. triphosphoribosyl-dephospho-CoA synthase
   ATP + Dephospho-CoA + H+ <=> Adenine + 2-(5-triphosphoribosyl)-3-dephospho-CoA  (cytoplasm)
   Genes: WP_003094968.1 or CIA_RS07075 or CIA_RS29650

6. Peptide-methionine thioredoxin-disulfide S-oxidoreductase
   H2O + Peptide-L-methionine + Oxidized thioredoxin <=> Peptide-L-methionine (R)-S-oxide + Reduced thioredoxin  (cytoplasm)
   Genes: CIA_RS20820

Subsystem: Others